Arginine and proline metabolism in Bacteroides sp. D1
Subsystem of Bacteroides sp. D1 (cgj-tang/MAMBO_MCMC_run), a genome-scale metabolic model of Bacteroides sp. D1. It holds 22 reactions and 25 genes.
The model file names no subsystems; reactions are grouped by the subsystem or pathway that their identifiers have in BiGG, VMH, KEGG or MetaCyc, so a group may be only a fragment of its pathway.

reaction | equation | compartment | EC | gene rule | PMID
ACOTA: acetylornithine transaminase | N(2)-acetyl-L-ornithine + 2-Oxoglutarate <=> 2-acetamido-5-oxopentanoate + L-glutamate(1-) | cytosol | 2.6.1.11 | 556258.5.peg.2120 | -
AGPR: N-acetyl-g-glutamyl-phosphate reductase | 2-acetamido-5-oxopentanoate + Nicotinamide adenine dinucleotide phosphate + hydrogenphosphate <=> N-acetyl-L-gamma-glutamyl phosphate(3-) + proton + Nicotinamide adenine dinucleotide phosphate - reduced | cytosol | 1.2.1.38 | 556258.5.peg.2118 | -
ACGS: N-acetylglutamate synthase | Acetyl-CoA + L-glutamate(1-) => N-acetyl-L-glutamate(2-) + Coenzyme A + proton | cytosol | 2.3.1.1 | 556258.5.peg.2116 | -
ACGK: acetylglutamate kinase | N-acetyl-L-glutamate(2-) + ATP => N-acetyl-L-gamma-glutamyl phosphate(3-) + ADP | cytosol | 2.7.2.8 | 556258.5.peg.890 | -
GLU5K: glutamate 5-kinase | ATP + L-glutamate(1-) => ADP + L-Glutamate 5-phosphate | cytosol | 2.7.2.11 | 556258.5.peg.2173 | -
G5SDr: Glutamate-5-semialdehyde dehydrogenase, reversible | L-Glutamate 5-phosphate + proton + Nicotinamide adenine dinucleotide phosphate - reduced <=> L-Glutamate 5-semialdehyde + Nicotinamide adenine dinucleotide phosphate + hydrogenphosphate | cytosol | 1.2.1.41 | 556258.5.peg.2175 | -
G5SADs: L-glutamate 5-semialdehyde dehydratase (spontaneous) | L-Glutamate 5-semialdehyde => 1-Pyrroline-5-carboxylate + Water + proton | cytosol | 2.4.1.38 | - | -
P5CRyr: L-ProlineNADP+ 5-oxidoreductase | Nicotinamide adenine dinucleotide phosphate + L-proline <=> 1-Pyrroline-5-carboxylate + 2 proton + Nicotinamide adenine dinucleotide phosphate - reduced | cytosol | 1.5.1.2 | 556258.5.peg.2121 | -
ARGSL: argininosuccinate lyase | N(omega)-(L-Arginino)succinate <=> L-argininium(1+) + Fumarate | cytosol | 4.3.2.1 | 556258.5.peg.2159 or 556258.5.peg.2938 | -
ARGDC: arginine decarboxylase | L-argininium(1+) + proton => agmatinium(2+) + carbon dioxide | cytosol | 4.1.1.19 | 0000000.0.peg.891 | -
AGMD: Agmantine deiminase | agmatinium(2+) + Water => N-Carbamoylputrescine + Ammonium | cytosol | 3.5.3.12 | 0000000.0.peg.4098 | -
NCPTRCA: N-Carbamoylputrescine amidase | Water + 2 proton + N-Carbamoylputrescine => carbon dioxide + Ammonium + Putrescine | cytosol | 3.5.1.53 | 0000000.0.peg.4099 | -
CBPS: carbamoyl-phosphate synthase (glutamine-hydrolysing) | 2 ATP + L-glutamine + Water + Bicarbonate => 2 ADP + Carbamoyl phosphate + L-glutamate(1-) + 2 proton + hydrogenphosphate | cytosol | 6.3.5.5 | 556258.5.peg.2934 or (556258.5.peg.3712 and 556258.5.peg.3713) | -
ACOCT: N-acetylornithine carbamoyltransferase | N(2)-acetyl-L-ornithine + Carbamoyl phosphate => N-Acetyl-L-citrulline + hydrogenphosphate | cytosol | 2.1.3.9 | 556258.5.peg.2176 | -
SUCORNTC: N-succinyl-L-ornithine transcarbamylase | Carbamoyl phosphate + N2-Succinyl-L-ornithine => hydrogenphosphate + N-succinyl-L-citrulline | cytosol | 2.1.3.11 | - | -
SUCCITRDSs: N-succinyl-L-citrulline desuccinylase (spontaneous) | Water + N-succinyl-L-citrulline => L-citrulline + proton + Succinate | cytosol | - | - | -
HYPSUCORNS: putative succinylornthine synthesis (hypothetical reaction) | Ornithine + Succinate => Water + N2-Succinyl-L-ornithine | cytosol | - | - | -
EHGLAT: L-erythro-4-Hydroxyglutamate:2-oxoglutarate aminotransferase | 2-Oxoglutarate + erythro-4-hydroxy-L-glutamate(1-) => 4-hydroxy-2-oxoglutarate(2-) + L-glutamate(1-) | cytosol | 2.6.1.1 | 0000000.0.peg.1179 or 0000000.0.peg.2172 or 0000000.0.peg.2323 or 0000000.0.peg.2999 or 0000000.0.peg.3980 or 0000000.0.peg.4591 | -
MTAN: methylthioadenosine nucleosidase | 5-Methylthioadenosine + Water => 5-Methylthio-D-ribose + Adenine | cytosol | 3.2.2.16 | 0000000.0.peg.1925 | -
PRO1x: L-ProlineNAD+ 5-oxidoreductase | Nicotinamide adenine dinucleotide + L-proline => 1-Pyrroline-5-carboxylate + 2 proton + Nicotinamide adenine dinucleotide - reduced | cytosol | 1.5.1.2 | 0000000.0.peg.2121 | -
SPMDAT1: Spermidine acetyltransferase | Acetyl-CoA + Spermidine => N(1)-acetylspermidinium(2+) + Coenzyme A + proton | cytosol | 2.3.1.57 | 0000000.0.peg.1177 | -
SPMDAT2: Spermidine acetyltransferase (N8) | Acetyl-CoA + Spermidine => Coenzyme A + proton + N(8)-acetylspermidinium(2+) | cytosol | 2.3.1.57 | 0000000.0.peg.1177 | -